Biosynthesis of cofactors - Mixta gaviniae (part 2 of 2)
KEGG pathway pgz01240
Organism: Mixta gaviniae (Prokaryotes > Bacteria > Enterobacteria > Mixta)
Derived from the reference map by orthology, which does not show that the pathway is active here.

Pyridoxal phosphate biosynthesis, erythrose-4P => pyridoxal-P (module M00124, complete in this genome):
7. Pyridoxine phosphate => Pyridoxal phosphate. Pyridoxine phosphate + Oxygen <=> Hydrogen peroxide + Pyridoxal phosphate (R00278, EC 1.4.3.5). Catalysed by pyridoxamine 5'-phosphate oxidase: pdxH (C2E15_09955).

De novo pyrimidine biosynthesis, glutamine (+ PRPP) => UMP (module M00051, complete in this genome):
1. L-Glutamine => Carbamoyl phosphate. 2 ATP + L-Glutamine + HCO3- + H2O <=> 2 ADP + Orthophosphate + L-Glutamate + Carbamoyl phosphate (R00575, EC 6.3.5.5). Catalysed by carbamoyl-phosphate synthase large subunit: carB (C2E15_04120); carbamoyl-phosphate synthase small subunit: C2E15_04115.
2. Carbamoyl phosphate => N-Carbamoyl-L-aspartate. Carbamoyl phosphate + L-Aspartate <=> Orthophosphate + N-Carbamoyl-L-aspartate (R01397, EC 2.1.3.2). Catalysed by aspartate carbamoyltransferase catalytic subunit: C2E15_02875; aspartate carbamoyltransferase regulatory subunit: C2E15_02870.
3. N-Carbamoyl-L-aspartate => (S)-Dihydroorotate. (S)-Dihydroorotate + H2O <=> N-Carbamoyl-L-aspartate (R01993, EC 3.5.2.3). Catalysed by dihydroorotase: C2E15_08170, C2E15_18425.
4. (S)-Dihydroorotate => Orotate. (S)-Dihydroorotate + Quinone <=> Orotate + Hydroquinone (R01868, EC 1.3.5.2). Catalysed by dihydroorotate dehydrogenase: C2E15_07770.
5. Orotate + 5-Phospho-alpha-D-ribose 1-diphosphate => Orotidine 5'-phosphate. Orotidine 5'-phosphate + Diphosphate <=> Orotate + 5-Phospho-alpha-D-ribose 1-diphosphate (R01870, EC 2.4.2.10). Catalysed by orotate phosphoribosyltransferase: C2E15_20885.
6. Orotidine 5'-phosphate => UMP. Orotidine 5'-phosphate <=> UMP + CO2 (R00965, EC 4.1.1.23). Catalysed by orotidine-5'-phosphate decarboxylase: C2E15_11240.

Pyrimidine ribonucleotide biosynthesis, UMP => UDP/UTP,CDP/CTP (module M00052, complete in this genome):
1. UMP <=> UDP. ATP + UMP <=> ADP + UDP (R00158, EC 2.7.4.22). Catalysed by uridylate kinase: C2E15_04750.
2. UDP <=> UTP. ATP + UDP <=> ADP + UTP (R00156, EC 2.7.4.6). Catalysed by nucleoside-diphosphate kinase: C2E15_15900.
3. UTP => CTP. ATP + UTP + Ammonia <=> ADP + Orthophosphate + CTP (R00571, EC 6.3.4.2). Catalysed by CTP synthase: pyrG (C2E15_16835). Alternatively: ATP + UTP + L-Glutamine + H2O <=> ADP + Orthophosphate + CTP + L-Glutamate (R00573, EC 6.3.4.2). Catalysed by CTP synthase: pyrG.
4. CTP <=> CDP. ATP + CDP <=> ADP + CTP (R00570, EC 2.7.4.6). Catalysed by nucleoside-diphosphate kinase: C2E15_15900.

NAD biosynthesis, aspartate => quinolinate => NAD (module M00115, complete in this genome):
1. L-Aspartate => Iminoaspartate. L-Aspartate + Oxygen <=> Iminoaspartate + Hydrogen peroxide (R00481, EC 1.4.3.16). Catalysed by L-aspartate oxidase: C2E15_16125.
2. Iminoaspartate => Quinolinate. Quinolinate + 2 H2O + Orthophosphate <=> Iminoaspartate + Glycerone phosphate (R04292, EC 2.5.1.72). Catalysed by quinolinate synthase: C2E15_06815.
3. Quinolinate => Nicotinate D-ribonucleotide. Nicotinate D-ribonucleotide + Diphosphate + CO2 <=> Quinolinate + 5-Phospho-alpha-D-ribose 1-diphosphate (R03348, EC 2.4.2.19). Catalysed by nicotinate-nucleotide pyrophosphorylase (carboxylating): C2E15_04420.
4. Nicotinate D-ribonucleotide => Deamino-NAD+. ATP + Nicotinate D-ribonucleotide <=> Diphosphate + Deamino-NAD+ (R03005, EC 2.7.7.18). Catalysed by nicotinate-nucleotide adenylyltransferase: C2E15_06430.
5. Deamino-NAD+ => NAD+. ATP + Deamino-NAD+ + Ammonia <=> AMP + Diphosphate + NAD+ (R00189, EC 6.3.1.5). Catalysed by NAD+ synthase: nadE (C2E15_09560).

Pantothenate biosynthesis, valine/L-aspartate => pantothenate (module M00119, complete in this genome):
1. L-Valine <=> 3-Methyl-2-oxobutanoic acid. L-Valine + 2-Oxoglutarate <=> 3-Methyl-2-oxobutanoic acid + L-Glutamate (R01214, EC 2.6.1.42). Catalysed by branched-chain amino acid aminotransferase: C2E15_12620, C2E15_20425.
2. 3-Methyl-2-oxobutanoic acid => 2-Dehydropantoate. 5,10-Methylenetetrahydrofolate + 3-Methyl-2-oxobutanoic acid + H2O <=> Tetrahydrofolate + 2-Dehydropantoate (R01226, EC 2.1.2.11). Catalysed by 3-methyl-2-oxobutanoate hydroxymethyltransferase: panB (C2E15_04600).
3. 2-Dehydropantoate => (R)-Pantoate. (R)-Pantoate + NADP+ <=> 2-Dehydropantoate + NADPH + H+ (R02472, EC 1.1.1.169). Catalysed by 2-dehydropantoate 2-reductase: C2E15_05825.
4. New starting compound: L-Aspartate => beta-Alanine. L-Aspartate <=> beta-Alanine + CO2 (R00489, EC 4.1.1.11). Catalysed by aspartate 1-decarboxylase: panD (C2E15_04590).
5. (R)-Pantoate + beta-Alanine => Pantothenate. ATP + (R)-Pantoate + beta-Alanine <=> AMP + Diphosphate + Pantothenate (R02473, EC 6.3.2.1). Catalysed by pantoate--beta-alanine ligase: C2E15_04595.

Biotin biosynthesis, pimeloyl-ACP/CoA => biotin (module M00123, complete in this genome):
1. Pimeloyl-[acyl-carrier protein] => 8-Amino-7-oxononanoate. Pimeloyl-[acyl-carrier protein] + L-Alanine <=> 8-Amino-7-oxononanoate + Acyl-carrier protein + CO2 (R10124, EC 2.3.1.47). Catalysed by 8-amino-7-oxononanoate synthase: bioF (C2E15_06940).
2. New starting compound: Pimeloyl-CoA => 8-Amino-7-oxononanoate. Pimeloyl-CoA + L-Alanine <=> 8-Amino-7-oxononanoate + CoA + CO2 (R03210, EC 2.3.1.47). Catalysed by 8-amino-7-oxononanoate synthase: bioF.
3. 8-Amino-7-oxononanoate => 7,8-Diaminononanoate. S-Adenosyl-L-methionine + 8-Amino-7-oxononanoate <=> S-Adenosyl-4-methylthio-2-oxobutanoate + 7,8-Diaminononanoate (R03231, EC 2.6.1.62). Catalysed by adenosylmethionine---8-amino-7-oxononanoate aminotransferase: C2E15_06930.
4. 7,8-Diaminononanoate => Dethiobiotin. ATP + 7,8-Diaminononanoate + CO2 <=> ADP + Orthophosphate + Dethiobiotin (R03182, EC 6.3.3.3). Catalysed by dethiobiotin synthetase: bioD (C2E15_06950), C2E15_10150.
5. Dethiobiotin => Biotin. Dethiobiotin + Sulfur donor + 2 S-Adenosyl-L-methionine + 2 e- + 2 H+ <=> Biotin + 2 L-Methionine + 2 5'-Deoxyadenosine (R01078, EC 2.8.1.6). Catalysed by biotin synthase: C2E15_06935.

Molybdenum cofactor biosynthesis, GTP => molybdenum cofactor (module M00880, complete in this genome):
1. GTP => (8S)-3',8-Cyclo-7,8-dihydroguanosine 5'-triphosphate. GTP + S-Adenosyl-L-methionine + Reduced acceptor <=> (8S)-3',8-Cyclo-7,8-dihydroguanosine 5'-triphosphate + 5'-Deoxyadenosine + L-Methionine + Acceptor (R09394, EC 4.1.99.22). Catalysed by GTP 3',8-cyclase: C2E15_06970.
2. (8S)-3',8-Cyclo-7,8-dihydroguanosine 5'-triphosphate => Precursor Z. (8S)-3',8-Cyclo-7,8-dihydroguanosine 5'-triphosphate + H2O <=> Precursor Z + Diphosphate (R11372, EC 4.6.1.17). Catalysed by cyclic pyranopterin monophosphate synthase: moaC (C2E15_06980).
3. Precursor Z => Molybdopterin. Precursor Z + 2 Thiocarboxy-[sulfur-carrier protein] <=> Molybdopterin + 2 Sulfur-carrier protein (R09395, EC 2.8.1.12). Catalysed by molybdopterin synthase catalytic subunit: C2E15_06990.
4. Molybdopterin => Adenylated molybdopterin. ATP + Molybdopterin <=> Diphosphate + Adenylated molybdopterin (R09726, EC 2.7.7.75). Catalysed by molybdopterin adenylyltransferase: moaB (C2E15_06975); molybdopterin adenylyltransferase: C2E15_04040.
5. Adenylated molybdopterin => Molybdoenzyme molybdenum cofactor. Adenylated molybdopterin + Molybdate <=> Molybdoenzyme molybdenum cofactor + AMP + H2O (R09735, EC 2.10.1.1). Catalysed by molybdopterin molybdotransferase: C2E15_07325.

Adenine ribonucleotide biosynthesis, IMP => ADP,ATP (module M00049, complete in this genome):
1. IMP => N6-(1,2-Dicarboxyethyl)-AMP. GTP + IMP + L-Aspartate <=> GDP + Orthophosphate + N6-(1,2-Dicarboxyethyl)-AMP (R01135, EC 6.3.4.4). Catalysed by adenylosuccinate synthase: C2E15_18595.
2. N6-(1,2-Dicarboxyethyl)-AMP => AMP. N6-(1,2-Dicarboxyethyl)-AMP <=> Fumarate + AMP (R01083, EC 4.3.2.2). Catalysed by adenylosuccinate lyase: C2E15_08500.
3. AMP => ADP. ATP + AMP <=> 2 ADP (R00127, EC 2.7.4.3). Catalysed by adenylate kinase: C2E15_06055.
4. ADP => ATP. ATP + NDP <=> ADP + Nucleoside triphosphate (R00331, EC 2.7.4.6). Catalysed by nucleoside-diphosphate kinase: C2E15_15900.

Lipoic acid biosynthesis, plants and bacteria, octanoyl-ACP => dihydrolipoyl-E2/H (module M00881, complete in this genome):
1. Octanoyl-[acp] => [Lipoyl-carrier protein E2]-N6-octanoyl-L-lysine. Octanoyl-[acp] + Lipoyl-carrier protein E2 <=> [Lipoyl-carrier protein E2]-N6-octanoyl-L-lysine + Acyl-carrier protein (R12427, EC 2.3.1.181). Catalysed by lipoyl(octanoyl) transferase: C2E15_06390.
2. [Lipoyl-carrier protein E2]-N6-octanoyl-L-lysine => Enzyme N6-(dihydrolipoyl)lysine. [Lipoyl-carrier protein E2]-N6-octanoyl-L-lysine + [Fe-S] cluster scaffold protein carrying a [4Fe-4S]2+ cluster + 2 S-Adenosyl-L-methionine + 2 Reduced [2Fe-2S] ferredoxin + 8 H+ <=> Enzyme N6-(dihydrolipoyl)lysine + [Fe-S] cluster scaffold protein + 2 Hydrogen sulfide + 4 Fe2+ + 2 L-Methionine + 2 5'-Deoxyadenosine + 2 Oxidized [2Fe-2S] ferredoxin (R12423, EC 2.8.1.8). Catalysed by lipoyl synthase: lipA (C2E15_06385).
3. From the substrate of step 1: Octanoyl-[acp] => [Glycine cleavage system H]-N6-octanoyl-L-lysine. Octanoyl-[acp] + Glycine cleavage system H <=> [Glycine cleavage system H]-N6-octanoyl-L-lysine + Acyl-carrier protein (R12428, EC 2.3.1.181). Catalysed by lipoyl(octanoyl) transferase: C2E15_06390.
4. [Glycine cleavage system H]-N6-octanoyl-L-lysine => Dihydrolipoylprotein. [Glycine cleavage system H]-N6-octanoyl-L-lysine + [Fe-S] cluster scaffold protein carrying a [4Fe-4S]2+ cluster + 2 S-Adenosyl-L-methionine + 2 Reduced [2Fe-2S] ferredoxin + 8 H+ <=> Dihydrolipoylprotein + [Fe-S] cluster scaffold protein + 2 Hydrogen sulfide + 4 Fe2+ + 2 L-Methionine + 2 5'-Deoxyadenosine + 2 Oxidized [2Fe-2S] ferredoxin (R12424, EC 2.8.1.8). Catalysed by lipoyl synthase: lipA.

Glutathione biosynthesis, glutamate => glutathione (module M00118, complete in this genome):
1. L-Glutamate => gamma-L-Glutamyl-L-cysteine. ATP + L-Glutamate + L-Cysteine <=> ADP + Orthophosphate + gamma-L-Glutamyl-L-cysteine (R00894, EC 6.3.2.2). Catalysed by glutamate---cysteine ligase: gshA (C2E15_16645).
2. gamma-L-Glutamyl-L-cysteine => Glutathione. ATP + gamma-L-Glutamyl-L-cysteine + Glycine <=> ADP + Orthophosphate + Glutathione (R00497, EC 6.3.2.3). Catalysed by glutathione synthase: C2E15_17380.

Thiamine biosynthesis, prokaryotes, AIR (+ DXP/tyrosine) => TMP/TPP (module M00127, partly present):
1. Sulfur-carrier protein => Adenylyl-[sulfur-carrier protein]. Sulfur-carrier protein + ATP <=> Adenylyl-[sulfur-carrier protein] + Diphosphate (R07459, EC 2.7.7.73). Catalysed by sulfur carrier protein ThiS adenylyltransferase: C2E15_19920.
2. Adenylyl-[sulfur-carrier protein] => Thiocarboxy-[sulfur-carrier protein]. [Enzyme]-S-sulfanylcysteine + Adenylyl-[sulfur-carrier protein] + Reduced acceptor <=> AMP + Thiocarboxy-[sulfur-carrier protein] + [Enzyme]-cysteine + Acceptor (R07461, EC 2.8.1.4). Catalysed by tRNA uracil 4-sulfurtransferase: C2E15_05815.
3. New starting compound: L-Tyrosine => Iminoglycine. L-Tyrosine + S-Adenosyl-L-methionine + Reduced acceptor <=> Iminoglycine + 4-Cresol + 5'-Deoxyadenosine + L-Methionine + Acceptor (R10246, EC 4.1.99.19). Catalysed by 2-iminoacetate synthase: C2E15_19935.
4. 1-Deoxy-D-xylulose 5-phosphate + Iminoglycine + Thiocarboxy-[sulfur-carrier protein] => 2-[(2R,5Z)-2-Carboxy-4-methylthiazol-5(2H)-ylidene]ethyl phosphate. Reaction R10247. No gene is listed for this step.
5. 2-[(2R,5Z)-2-Carboxy-4-methylthiazol-5(2H)-ylidene]ethyl phosphate => 2-(2-Carboxy-4-methylthiazol-5-yl)ethyl phosphate. Reaction R09977. No gene is listed for this step.
6. New starting compound: Aminoimidazole ribotide => 4-Amino-2-methyl-5-(phosphooxymethyl)pyrimidine. Aminoimidazole ribotide + S-Adenosyl-L-methionine <=> 4-Amino-2-methyl-5-(phosphooxymethyl)pyrimidine + 5'-Deoxyadenosine + L-Methionine + Formate + CO (R03472, EC 4.1.99.17). Catalysed by phosphomethylpyrimidine synthase: C2E15_19910.
7. 4-Amino-2-methyl-5-(phosphooxymethyl)pyrimidine => 4-Amino-5-hydroxymethyl-2-methylpyrimidine diphosphate. Reaction R04509. No gene is listed for this step.
8. 4-Amino-5-hydroxymethyl-2-methylpyrimidine diphosphate + 2-(2-Carboxy-4-methylthiazol-5-yl)ethyl phosphate => Thiamin monophosphate. 4-Amino-5-hydroxymethyl-2-methylpyrimidine diphosphate + 2-(2-Carboxy-4-methylthiazol-5-yl)ethyl phosphate <=> Thiamin monophosphate + Diphosphate + CO2 (R10712, EC 2.5.1.3). Catalysed by thiamine-phosphate pyrophosphorylase: C2E15_19915.
9. Thiamin monophosphate => Thiamin diphosphate. ATP + Thiamin monophosphate <=> ADP + Thiamin diphosphate (R00617, EC 2.7.4.16). Catalysed by thiamine-monophosphate kinase: C2E15_05790.

C1-unit interconversion, prokaryotes (module M00140, partly present):
1. Tetrahydrofolate => 5,10-Methylenetetrahydrofolate. 5,10-Methylenetetrahydrofolate + Glycine + H2O <=> Tetrahydrofolate + L-Serine (R00945, EC 2.1.2.1). Catalysed by glycine hydroxymethyltransferase: C2E15_16000.
2. 5,10-Methylenetetrahydrofolate <=> 5,10-Methenyltetrahydrofolate. 5,10-Methylenetetrahydrofolate + NADP+ <=> 5,10-Methenyltetrahydrofolate + NADPH (R01220, EC 1.5.1.5). Catalysed by methylenetetrahydrofolate dehydrogenase (NADP+) / methenyltetrahydrofolate cyclohydrolase: C2E15_06190.
3. 5,10-Methenyltetrahydrofolate <=> 10-Formyltetrahydrofolate. 5,10-Methenyltetrahydrofolate + H2O <=> 10-Formyltetrahydrofolate + H+ (R01655, EC 3.5.4.9). Catalysed by methylenetetrahydrofolate dehydrogenase (NADP+) / methenyltetrahydrofolate cyclohydrolase: C2E15_06190.
4. 10-Formyltetrahydrofolate => Tetrahydrofolate. Reaction R00943. No gene is listed for this step.

Further reactions:
  Cob(II)yrinate a,c diamide => Adenosyl cobyrinate a,c diamide. 2 ATP + 2 Cob(II)yrinate a,c diamide + [Reduced NADPH---hemoprotein reductase] <=> 2 Triphosphate + 2 Adenosyl cobyrinate a,c diamide + [Oxidized NADPH---hemoprotein reductase] (R12184, EC 2.5.1.17). Catalysed by cob(I)alamin adenosyltransferase: cobO (C2E15_11300).
  Coproporphyrin III => Fe-coproporphyrin III. Fe-coproporphyrin III + 2 H+ <=> Coproporphyrin III + Fe2+ (R11329, EC 4.99.1.9). Catalysed by protoporphyrin/coproporphyrin ferrochelatase: C2E15_06060.
  D-Fructose 6-phosphate => D-Mannose 6-phosphate. D-Mannose 6-phosphate <=> D-Fructose 6-phosphate (R00772, EC 5.3.1.8). Catalysed by mannose-6-phosphate isomerase: C2E15_10120, C2E15_13105.
  D-Glucose 1-phosphate => UDP-glucose. UTP + D-Glucose 1-phosphate <=> Diphosphate + UDP-glucose (R00289, EC 2.7.7.9). Catalysed by UTP--glucose-1-phosphate uridylyltransferase: galU (C2E15_11470), C2E15_13495.
  UDP-glucose => UDP-glucuronate. UDP-glucose + H2O + 2 NAD+ <=> UDP-glucuronate + 2 NADH + 2 H+ (R00286, EC 1.1.1.22). Catalysed by UDPglucose 6-dehydrogenase: C2E15_11465.
  D-4'-Phosphopantothenate => (R)-4'-Phosphopantothenoyl-L-cysteine. CTP + D-4'-Phosphopantothenate + L-Cysteine <=> CMP + Diphosphate + (R)-4'-Phosphopantothenoyl-L-cysteine (R04231, EC 6.3.2.5). Catalysed by phosphopantothenoylcysteine decarboxylase / phosphopantothenate---cysteine ligase: coaBC (C2E15_20870).
  (R)-4'-Phosphopantothenoyl-L-cysteine => Pantetheine 4'-phosphate. (R)-4'-Phosphopantothenoyl-L-cysteine <=> Pantetheine 4'-phosphate + CO2 (R03269, EC 4.1.1.36). Catalysed by phosphopantothenoylcysteine decarboxylase / phosphopantothenate---cysteine ligase: coaBC.
  Pantetheine 4'-phosphate => Dephospho-CoA. ATP + Pantetheine 4'-phosphate <=> Diphosphate + Dephospho-CoA (R03035, EC 2.7.7.3). Catalysed by pantetheine-phosphate adenylyltransferase: C2E15_20845.
  Thiamin monophosphate => Thiamine. Thiamin monophosphate + H2O <=> Thiamine + Orthophosphate (R02135, EC 3.1.3.1). Catalysed by alkaline phosphatase: C2E15_12555.
  Dephospho-CoA => CoA. ATP + Dephospho-CoA <=> ADP + CoA (R00130, EC 2.7.1.24). Catalysed by dephospho-CoA kinase: C2E15_04395.
  8-Amino-7-(carboxyamino)nonanoate => Dethiobiotin. 8-Amino-7-(carboxyamino)nonanoate + ATP <=> Dethiobiotin + ADP + Orthophosphate (R12934, EC 6.3.3.3). Catalysed by dethiobiotin synthetase: bioD, C2E15_10150.
  Chorismate => 4-Amino-4-deoxychorismate. Chorismate + L-Glutamine <=> 4-Amino-4-deoxychorismate + L-Glutamate (R01716, EC 2.6.1.85). Catalysed by para-aminobenzoate synthetase component II: C2E15_01905; para-aminobenzoate synthetase component I: pabB (C2E15_11840).
  4-Amino-4-deoxychorismate => 4-Aminobenzoate. 4-Amino-4-deoxychorismate <=> 4-Aminobenzoate + Pyruvate (R05553, EC 4.1.3.38). Catalysed by 4-amino-4-deoxychorismate lyase: C2E15_08330.
  Phylloquinone => Phylloquinol. Phylloquinone + NADH + H+ <=> Phylloquinol + NAD+ (R03816, EC 1.6.5.2). Catalysed by NAD(P)H dehydrogenase (quinone): C2E15_07925; NAD(P)H dehydrogenase (quinone): C2E15_09135.
  Heme => Heme O. Heme + H2O + trans,trans-Farnesyl diphosphate <=> Heme O + Diphosphate (R07411, EC 2.5.1.141). Catalysed by heme o synthase: C2E15_05840.
  GTP => 7,8-Dihydroneopterin 3'-triphosphate. GTP + H2O <=> 7,8-Dihydroneopterin 3'-triphosphate + Formate (R00424, EC 3.5.4.16). Catalysed by GTP cyclohydrolase IA: C2E15_13900.
  7,8-Dihydroneopterin 3'-triphosphate => 6-Pyruvoyltetrahydropterin. 7,8-Dihydroneopterin 3'-triphosphate <=> 6-Pyruvoyltetrahydropterin + Triphosphate (R04286, EC 4.2.3.12). Catalysed by 6-pyruvoyltetrahydropterin/6-carboxytetrahydropterin synthase: queD (C2E15_16815).
  4-Methyl-5-(2-phosphooxyethyl)thiazole + 4-Amino-5-hydroxymethyl-2-methylpyrimidine diphosphate => Thiamin monophosphate. 4-Amino-5-hydroxymethyl-2-methylpyrimidine diphosphate + 4-Methyl-5-(2-phosphooxyethyl)thiazole <=> Diphosphate + Thiamin monophosphate (R03223, EC 2.5.1.3). Catalysed by thiamine-phosphate pyrophosphorylase: C2E15_19915.
  Menaquinone => Menaquinol. Menaquinone + H+ + NADH <=> Menaquinol + NAD+ (R02964, EC 1.6.5.2). Catalysed by NAD(P)H dehydrogenase (quinone): C2E15_07925; NAD(P)H dehydrogenase (quinone): C2E15_09135.
  NAD+ => NADP+. ATP + NAD+ <=> ADP + NADP+ (R00104, EC 2.7.1.23). Catalysed by NAD+ kinase: C2E15_16160.
  Dihydrofolate <=> Folate. Dihydrofolate + NAD+ <=> Folate + NADH + H+ (R02235, EC 1.5.1.3). Catalysed by dihydrofolate reductase: C2E15_04140.
  Folate => Tetrahydrofolate. Tetrahydrofolate + 2 NAD+ <=> Folate + 2 NADH + 2 H+ (R00937, EC 1.5.1.3). Catalysed by dihydrofolate reductase: C2E15_04140.
  Tetrahydrofolate <=> THF-L-glutamate. ATP + Tetrahydrofolate + L-Glutamate <=> ADP + Orthophosphate + THF-L-glutamate (R00942, EC 6.3.2.17). Catalysed by dihydrofolate synthase / folylpolyglutamate synthase: C2E15_14620.
  Folate => Tetrahydrofolate. Tetrahydrofolate + 2 NADP+ <=> Folate + 2 NADPH + 2 H+ (R00940, EC 1.5.1.3). Catalysed by dihydrofolate reductase: C2E15_04140.
  Dihydrofolate <=> Folate. Dihydrofolate + NADP+ <=> Folate + NADPH + H+ (R02236, EC 1.5.1.3). Catalysed by dihydrofolate reductase: C2E15_04140.
  UDP-glucuronate <=> UDP-D-galacturonate (R01385, EC 5.1.3.6). Catalysed by UDP-glucuronate 4-epimerase: C2E15_11460.
  5-(2-Hydroxyethyl)-4-methylthiazole => 4-Methyl-5-(2-phosphooxyethyl)thiazole. ATP + 5-(2-Hydroxyethyl)-4-methylthiazole <=> ADP + 4-Methyl-5-(2-phosphooxyethyl)thiazole (R04448, EC 2.7.1.50). Catalysed by hydroxyethylthiazole kinase: C2E15_13755.
  Enzyme N6-(dihydrolipoyl)lysine <=> Enzyme N6-(lipoyl)lysine. Enzyme N6-(dihydrolipoyl)lysine + NAD+ <=> Enzyme N6-(lipoyl)lysine + NADH + H+ (R07618, EC 1.8.1.4). Catalysed by dihydrolipoyl dehydrogenase: lpdA (C2E15_04465).
  Pyridoxal <=> Pyridoxal phosphate. ATP + Pyridoxal <=> ADP + Pyridoxal phosphate (R00174, EC 2.7.1.35). Catalysed by pyridoxine kinase: C2E15_09965.
  L-Methionine => S-Adenosyl-L-methionine. Orthophosphate + Diphosphate + S-Adenosyl-L-methionine <=> ATP + L-Methionine + H2O (R00177, EC 2.5.1.6). Catalysed by S-adenosylmethionine synthetase: metK (C2E15_17355).
  Nicotinamide => Nicotinate. Nicotinamide + H2O <=> Nicotinate + Ammonia (R01268, EC 3.5.1.19). Catalysed by nicotinamidase/pyrazinamidase: C2E15_11540.
  Nicotinate => Nicotinate D-ribonucleotide. Nicotinate D-ribonucleotide + Diphosphate + ADP + Orthophosphate <=> Nicotinate + 5-Phospho-alpha-D-ribose 1-diphosphate + ATP + H2O + H+ (R01724, EC 6.3.4.21). Catalysed by nicotinate phosphoribosyltransferase: pncB (C2E15_07735).
  Cob(I)alamin => Cobamide coenzyme. ATP + Cob(I)alamin <=> Triphosphate + Cobamide coenzyme (R01492, EC 2.5.1.17). Catalysed by cob(I)alamin adenosyltransferase: cobO.
  Pyridoxine <=> Pyridoxine phosphate. ATP + Pyridoxine <=> ADP + Pyridoxine phosphate (R01909, EC 2.7.1.35). Catalysed by pyridoxine kinase: C2E15_09965.
  L-Cysteine => [Enzyme]-S-sulfanylcysteine. [Enzyme]-cysteine + L-Cysteine <=> [Enzyme]-S-sulfanylcysteine + L-Alanine (R07460, EC 2.8.1.7). Catalysed by cysteine desulfurase: C2E15_15960.
  7,8-Dihydrobiopterin => Tetrahydrobiopterin. Tetrahydrobiopterin + NADP+ <=> 7,8-Dihydrobiopterin + NADPH + H+ (R11765, EC 1.5.1.3). Catalysed by dihydrofolate reductase: C2E15_04140.
  THF-polyglutamate <=> THF-polyglutamate. ATP + THF-polyglutamate(n) + L-Glutamate <=> ADP + Orthophosphate + THF-polyglutamate(n+1) (R04241, EC 6.3.2.17). Catalysed by dihydrofolate synthase / folylpolyglutamate synthase: C2E15_14620.

Other genes on the map:
  C2E15_02810: hypothetical protein [K24843]

Modules complete in this genome:
  Riboflavin biosynthesis, plants and bacteria, GTP => riboflavin/FMN/FAD (M00125)
  Tetrahydrofolate biosynthesis, GTP => THF (M00126)
  Adenine ribonucleotide biosynthesis, IMP => ADP,ATP (M00049)
  De novo pyrimidine biosynthesis, glutamine (+ PRPP) => UMP (M00051)
  Pyrimidine ribonucleotide biosynthesis, UMP => UDP/UTP,CDP/CTP (M00052)
  NAD biosynthesis, aspartate => quinolinate => NAD (M00115)
  Menaquinone biosynthesis, chorismate (+ polyprenyl-PP) => menaquinol (M00116)
  Ubiquinone biosynthesis, prokaryotes, chorismate (+ polyprenyl-PP) => ubiquinol (M00117)
  Glutathione biosynthesis, glutamate => glutathione (M00118)
  Pantothenate biosynthesis, valine/L-aspartate => pantothenate (M00119)
  Heme biosynthesis, plants and bacteria, glutamate => heme (M00121)
  Biotin biosynthesis, pimeloyl-ACP/CoA => biotin (M00123)
  Pyridoxal phosphate biosynthesis, erythrose-4P => pyridoxal-P (M00124)
  Pimeloyl-ACP biosynthesis, BioC-BioH pathway, malonyl-ACP => pimeloyl-ACP (M00572)
  Siroheme biosynthesis, glutamyl-tRNA => siroheme (M00846)
  Lipoic acid biosynthesis, plants and bacteria, octanoyl-ACP => dihydrolipoyl-E2/H (M00881)
  Molybdenum cofactor biosynthesis, GTP => molybdenum cofactor (M00880)
  Ubiquinone biosynthesis, O2-independent, prokaryotes, chorismate (+ polyprenyl-PP) => ubiquinol (M00989)
